Galactose metabolism in Streptococcus constellatus subsp. pharyngis SK1060
Subsystem of AGORA 1.03 Streptococcus constellatus subsp. pharyngis SK1060, a genome-scale metabolic model of Streptococcus constellatus subsp. pharyngis SK1060. It holds 8 reactions and 13 genes.

reaction | equation | compartment | EC | gene rule | PMID
6PGALSZ2i: 6-phospho-beta-galactosidase | H2O + Lactose 6-phosphate => 6-Phospho-D-galactose + beta D-glucose | cytosol | - | g.23362.CDS.1831 | -
GAL6PI: galactose-6-phosphate isomerase | 6-Phospho-D-galactose <=> D-Tagatose 6-phosphate | cytosol | - | ((g.23362.CDS.1089)) or ((g.23362.CDS.1693)) | -
GALU: UTP-Glucose-1-Phosphate Uridylyltransferase | D-Glucose 1-phosphate + H+ + UTP <=> Diphosphate + UDPglucose | cytosol | - | g.23362.CDS.1446 | -
UDPG4E: UDPglucose 4-Epimerase | UDPglucose <=> UDP-D-galactose(2-) | cytosol | 5.1.3.2 | g.23362.CDS.1773 or g.23362.CDS.1040 or g.23362.CDS.1892 or g.23362.CDS.979 | -
GALT: Galactose-1-Phosphate Uridylyltransferase | (2R,3R,4S,5R,6R)-3,4,5-trihydroxy-6-(hydroxymethyl)oxan-2-yl phosphate + H+ + UTP <=> Diphosphate + UDP-D-galactose(2-) | cytosol | 2.7.7.10, 2.7.7.64 | g.23362.CDS.607 | -
LACZ: b-galactosidase | H2O + Lactose => D-Galactose + D-glucose | cytosol | 3.2.1.108, 3.2.1.23 | ((g.23362.CDS.1363)) or ((g.23362.CDS.1363)) | -
GALK: Galactokinase | ATP + D-Galactose => ADP + (2R,3R,4S,5R,6R)-3,4,5-trihydroxy-6-(hydroxymethyl)oxan-2-yl phosphate + H+ | cytosol | - | g.23362.CDS.483 | -
TGBPA: Tagatose-bisphosphate aldolase | D-Tagatose 1,6-biphosphate <=> Dihydroxyacetone phosphate + Glyceraldehyde 3-phosphate | cytosol | 4.1.2.40 | g.23362.CDS.2437 or g.23362.CDS.1069 | -